Taurine and hypotaurine metabolism - Agaricus bisporus var. bisporus H97
KEGG pathway abv00430
Organism: Agaricus bisporus var. bisporus H97 (Eukaryotes > Fungi > Basidiomycetes > Agaricomycetes)
Projected from a reference pathway through KEGG orthologs, so not all of it need apply to this organism.
Class: Metabolism > Metabolism of other amino acids

Reactions
L-Cysteate => Taurine. L-Cysteate <=> Taurine + CO2 (R01682, EC 4.1.1.15). Catalysed by glutamate decarboxylase: AGABI2DRAFT_183499 (AGABI2DRAFT183499), AGABI2DRAFT_194531 (AGABI2DRAFT194531).
L-Glutamate => 2-Oxoglutarate. L-Glutamate + NAD+ + H2O <=> 2-Oxoglutarate + Ammonia + NADH + H+ (R00243, EC 1.4.1.2). Catalysed by glutamate dehydrogenase: AGABI2DRAFT_193606 (AGABI2DRAFT193606).
Taurine => 5-L-Glutamyl-taurine. (5-L-Glutamyl)-peptide + Taurine <=> Peptide + 5-L-Glutamyl-taurine (R01687, EC 2.3.2.2). Catalysed by gamma-glutamyltranspeptidase / glutathione hydrolase: GGT2 (AGABI2DRAFT239362); gamma-glutamyltranspeptidase / glutathione hydrolase / leukotriene-C4 hydrolase: GGT1 (AGABI2DRAFT239353).
3-Sulfino-L-alanine => Hypotaurine. 3-Sulfino-L-alanine <=> Hypotaurine + CO2 (R02466, EC 4.1.1.15). Catalysed by glutamate decarboxylase: AGABI2DRAFT_183499, AGABI2DRAFT_194531.
